Fatty acid oxidation in Homo sapiens (part 3 of 3)
Subsystem of blankName (saracardoso/Metabolic_Models), a genome-scale metabolic model of Homo sapiens. It holds 455 reactions and 65 genes.

306. RE3173R (MAR03507)
   H+ + NADPH + trans,cis,cis,cis,cis-2,12,15,18,21-tetracosapentaenoyl-CoA <-> 12,15,18,21-tetracosatetraenoyl-CoA + NADP+  (endoplasmic reticulum)
   Genes: ELOVL1
   Evidence: PMID 10970790
   MetaNetX MNXR103824

307. RE3120R (MAR03404), EC 1.2.1.48
   (5Z,8Z,11Z,14Z,17Z)-eicosapentaenoyl-CoA + H+ + malonyl-CoA -> CO2 + CoA + 3-oxo-docosa-7,10,13,16,19-all-cis-pentaenoyl-CoA  (endoplasmic reticulum)
   Genes: ELOVL5 or ELOVL1 or ELOVL6 or ELOVL2
   Evidence: PMID 10970790

308. RE3121R (MAR03405), EC 6.2.1.24
   H+ + NADPH + 3-oxo-docosa-7,10,13,16,19-all-cis-pentaenoyl-CoA <-> NADP+ + 3(S)-hydroxy-docosa-7,10,13,16,19-all-cis-pentaenoyl-CoA  (endoplasmic reticulum)
   Genes: ELOVL1
   Evidence: PMID 10970790

309. RE3122R (MAR03410), EC 1.2.1.48
   3(S)-hydroxy-docosa-7,10,13,16,19-all-cis-pentaenoyl-CoA <-> H2O + 2-trans-7,10,13,16,19-all-cis-docosahexaenoyl-CoA  (endoplasmic reticulum)
   Genes: ELOVL1
   Evidence: PMID 10970790

310. RE3119R (MAR03403), EC 1.14.11.18
   H+ + NADPH + 2-trans-7,10,13,16,19-all-cis-docosahexaenoyl-CoA <-> (7Z,10Z,13Z,16Z,19Z)-docosapentaenoyl-CoA + NADP+  (endoplasmic reticulum)
   Genes: ELOVL1
   Evidence: PMID 10970790

311. RE3147C (MAR03437)
   (4Z,7Z,10Z,13Z,16Z,19Z)-docosahexaenoyl-CoA + 3 H+ + NADPH <-> (7Z,10Z,13Z,16Z)-docosatetraenoyl-CoA + NADP+  (cytosol)
   Evidence: PMID 10970790

312. RE3148C (MAR03439)
   (7Z,10Z,13Z,16Z)-docosatetraenoyl-CoA + malonyl-CoA -> 3-oxo-tetracosa-9,12,15,18,21-all-cis-pentaenoyl-CoA + CO2 + CoA + H+  (cytosol)
   Genes: ELOVL5 or ELOVL4 or ELOVL6 or ELOVL2
   Evidence: PMID 10970790 Closed in the default model.

313. RE3147R (MAR03438)
   (4Z,7Z,10Z,13Z,16Z,19Z)-docosahexaenoyl-CoA + 3 H+ + NADPH <-> (7Z,10Z,13Z,16Z)-docosatetraenoyl-CoA + NADP+  (endoplasmic reticulum)
   Genes: ELOVL1
   Evidence: PMID 10970790

314. RE3161R (MAR03485)
   H+ + linoleoyl-CoA + malonyl-CoA -> CO2 + CoA + 3-oxoeicosa-cis,cis-11,14-dienoyl-CoA  (endoplasmic reticulum)
   Genes: ELOVL5 or ELOVL1 or ELOVL6 or ELOVL2
   Evidence: PMID 10970790

315. RE3162R (MAR03487)
   H+ + NADPH + 3-oxoeicosa-cis,cis-11,14-dienoyl-CoA <-> NADP+ + (3S)-hydroxy-eicosa-cis,cis-11,14-dienoyl-CoA  (endoplasmic reticulum)
   Genes: ELOVL1
   Evidence: PMID 10970790

316. RE3163R (MAR03490)
   (3S)-hydroxy-eicosa-cis,cis-11,14-dienoyl-CoA <-> H2O + trans,cis,cis-2,11,14-eicosatrienoyl-CoA  (endoplasmic reticulum)
   Genes: ELOVL1
   Evidence: PMID 10970790

317. RE3164R (MAR03492)
   H+ + NADPH + trans,cis,cis-2,11,14-eicosatrienoyl-CoA <-> (11Z,14Z)-eicosadienoyl-CoA + NADP+  (endoplasmic reticulum)
   Genes: ELOVL1
   Evidence: PMID 10970790

318. RE3165R (MAR03494)
   dihomo-gamma-linolenoyl-CoA + H+ + malonyl-CoA -> CO2 + CoA + 3-oxo-docosa-cis,cis,cis-10,13,16-trienoyl-CoA  (endoplasmic reticulum)
   Genes: ELOVL5 or ELOVL1 or ELOVL6 or ELOVL2
   Evidence: PMID 10970790

319. RE3166R (MAR03495), EC 6.2.1.3
   H+ + NADPH + 3-oxo-docosa-cis,cis,cis-10,13,16-trienoyl-CoA <-> NADP+ + 3(S)-hydroxy-10,13,16-all-cis-docosatrienoyl-CoA  (endoplasmic reticulum)
   Genes: ELOVL1
   Evidence: PMID 10970790

320. RE3167R (MAR03496), EC 1.3.1.70
   3(S)-hydroxy-10,13,16-all-cis-docosatrienoyl-CoA <-> H2O + trans,cis,cis,cis-2,10,13,16-docosatetraenoyl-CoA  (endoplasmic reticulum)
   Genes: ELOVL1
   Evidence: PMID 10970790

321. RE3168R (MAR03497), EC 2.3.1.16
   H+ + NADPH + trans,cis,cis,cis-2,10,13,16-docosatetraenoyl-CoA <-> 10,13,16-docosatrienoyl-CoA + NADP+  (endoplasmic reticulum)
   Genes: ELOVL1
   Evidence: PMID 10970790

322. Transport of 2-Methylcrotonoyl Coenzyme A into Cytosol (MAR04438)
   tiglyl-CoA [mitochondria] <-> tiglyl-CoA [cytosol]
   Genes: DBI
   Evidence: PMID 20511713, 11859412, 16908521, 8001684
   MetaNetX MNXR94807

323. Transport of (R)-3-Hydroxybutanoyl Coenzyme A into Cytosol (MAR04439)
   (R)-3-hydroxybutanoyl-CoA [mitochondria] <-> (R)-3-hydroxybutanoyl-CoA [cytosol]
   Genes: DBI
   Evidence: PMID 20511713, 11859412, 16908521, 8001684
   MetaNetX MNXR94892

324. Transport of Decenoyl Carnitine into Extra Cellular Space (MAR04463)
   Decenoyl Carnitine [cytosol] -> Decenoyl Carnitine [extracellular]
   Evidence: PMID 19720082 Closed in the default model.

325. Transport of Butyryl Carnitine into the Extra Cellular Space (MAR04659), EC 1.1.1.62
   O-butanoylcarnitine [cytosol] -> O-butanoylcarnitine [extracellular]
   Evidence: PMID 19720082
   MetaNetX MNXR96415 Closed in the default model.

326. Transport of Octenoyl Carnitine into the Extra Cellular Space (MAR04751)
   Octenoyl Carnitine [cytosol] -> Octenoyl Carnitine [extracellular]
   Evidence: PMID 12828998 Closed in the default model.

327. Transport of Octanoyl Carnitine into the Extra Cellular Space (MAR04753)
   L-octanoylcarnitine [cytosol] -> L-octanoylcarnitine [extracellular]
   Evidence: PMID 19720082
   MetaNetX MNXR96429 Closed in the default model.

328. Transport of Decanoate (N-C10:0) into the E.R. by Diffusion (MAR04783)
   decanoic acid [cytosol] -> decanoic acid [endoplasmic reticulum]
   Evidence: PMID 20086080, 16829065, 19801636, 10446294
   MetaNetX MNXR97181 Closed in the default model.

329. Fatty Acid Omega Oxidation (Mc10->W-Ohmc10), Endoplasmatic Reticulum (MAR06348)
   H+ + NADPH + O2 + decanoic acid -> H2O + NADP+ + W-Hydroxydecanoicacid  (endoplasmic reticulum)
   Genes: CYP4F2 and CYP4F3
   MetaNetX MNXR99380 Closed in the default model.

330. Transport of W-Hydroxydecanoic Acid by Diffusion (MAR06724)
   W-Hydroxydecanoicacid [endoplasmic reticulum] -> W-Hydroxydecanoicacid [cytosol]
   Evidence: PMID 10331655, 11478366
   MetaNetX MNXR102185 Closed in the default model.

331. Fatty Acid Omega Oxidation (W-Ohmc10->Dc10) (MAR06376)
   H2O + 2 NAD+ + W-Hydroxydecanoicacid -> 3 H+ + 2 NADH + Sebacicacid  (cytosol)
   Genes: ALDH3A2 and ADH5
   MetaNetX MNXR99381 Closed in the default model.

332. Activation of Sebacic Acidd (MAR06804)
   ATP + CoA + Sebacicacid -> AMP + PPi + Sebacoyl Coenzyme A  (cytosol)
   Evidence: PMID 16103133
   MetaNetX MNXR104305 Closed in the default model.

333. Transport of Sebacic Acid into Cytosol (Diffusion) (MAR06805)
   Sebacicacid [peroxisome] <-> Sebacicacid [cytosol]
   Evidence: PMID 20086080, 16829065, 19801636, 10446294
   MetaNetX MNXR104306

334. Transport of Dodecenoyl Carnitine into Extra Cellular Space (MAR04798)
   Dodecenoyl Carnitine [cytosol] -> Dodecenoyl Carnitine [extracellular]
   Evidence: PMID 20026021 Closed in the default model.

335. Transport of Decadienoyl Carnitine into the Extra Cellular Space (MAR04801)
   Decadienoyl Carnitine [cytosol] -> Decadienoyl Carnitine [extracellular]
   Evidence: PMID 21215187 Closed in the default model.

336. Absorption Or Uptake of 13-Docosenoic Acid into Cells (MAR04805)
   ATP [cytosol] + cis-erucic acid [extracellular] + CoA [cytosol] -> AMP [cytosol] + PPi [cytosol] + 13-Docosenoyl Coenzyme A [cytosol]
   Genes: SLC27A5 or SLC27A6 or SLC27A1 or SLC27A2 or SLC27A3 or SLC27A4
   Evidence: PMID 16868315, 17901542, 16357361, 17495600 Closed in the default model.

337. Transport of Docosanoic Acid by Diffusion (MAR04807)
   behenic acid [cytosol] -> behenic acid [endoplasmic reticulum]
   Evidence: PMID 10331655, 11478365 Closed in the default model.

338. Fatty Acid Omega Oxidation by Hydroxylases (C22->C22Dc), Endoplasmatic Reticulum (MAR05425)
   behenic acid + 2 H+ + 3 NADPH + 3 O2 -> 4 H2O + 3 NADP+ + Docosanedioicacid  (endoplasmic reticulum)
   Genes: CYP4F2 and CYP4F3
   Evidence: PMID 15716582, 19783438 Closed in the default model.

339. Transport of Docosanedioic Acid by Diffusion (MAR04809)
   Docosanedioicacid [endoplasmic reticulum] -> Docosanedioicacid [cytosol]
   Evidence: PMID 10331655, 11478366 Closed in the default model.

340. Excretion of Docosanedioic Acid (MAR04813)
   Docosanedioicacid [cytosol] -> Docosanedioicacid [extracellular]
   Evidence: PMID 15716582 Closed in the default model.

341. Fatty Acid Omega Oxidation (C22->W-Ohc22), Endoplasmatic Reticulum (MAR05427)
   behenic acid + NADPH + O2 -> H2O + NADP+ + W-Hydroxydocosanoicacid  (endoplasmic reticulum)
   Genes: CYP4F2 and CYP4F3
   Evidence: PMID 15716582, 19783438 Closed in the default model.

342. Transport of W-Hydroxydocosanoic Acid by Diffusion (MAR06769)
   W-Hydroxydocosanoicacid [endoplasmic reticulum] -> W-Hydroxydocosanoicacid [cytosol]
   Evidence: PMID 10331655, 11478366 Closed in the default model.

343. Fatty Acid Omega Oxidation (W-Ohc22->C22Dc) (MAR06350)
   H2O + 2 NAD+ + W-Hydroxydocosanoicacid -> 2 H+ + 2 NADH + Docosanedioicacid  (cytosol)
   Genes: ALDH3A2 and ADH5
   Evidence: PMID 15716582 Closed in the default model.

344. Fatty Acid Beta Oxidation (C10:1->C8:0), Peroxisomal (MAR04968)
   (2E)-decenoyl-CoA + CoA + H2O + NAD+ -> acetyl-CoA + H+ + NADH + octanoyl-CoA  (peroxisome)
   Genes: ACAA1 and EHHADH and HSD17B4
   Evidence: PMID 20558530

345. Fatty Acid Beta Xoidation (C12:1->C10), Peroxisomal (MAR05069)
   (2E)-dodecenoyl-CoA + CoA + H2O + NAD+ -> acetyl-CoA + decanoyl-CoA + H+ + NADH  (peroxisome)
   Genes: ACAA1 and EHHADH and HSD17B4
   Evidence: PMID 10709653, 11296696, 11330072, 16766224

346. Fatty Acid Alpha Oxidation (2-Hydroxyphytanoyl Coenzyme A) (NADP), Peroxisomal (MAR05186)
   2-hydroxyphytanoyl-CoA + H2O + NADP+ -> formyl-CoA + 2 H+ + NADPH + pristanic acid  (peroxisome)
   Genes: ALDH3A2 and HACL1
   Evidence: PMID 11356164, 8144536
   MetaNetX MNXR99292

347. Fatty Acid Alpha Oxidation (2-Hydroxyphytanoyl Coenzyme A) (NAD), Peroxisomal (MAR05187)
   2-hydroxyphytanoyl-CoA + H2O + NAD+ -> formyl-CoA + 2 H+ + NADH + pristanic acid  (peroxisome)
   Genes: ALDH3A2 and HACL1
   Evidence: PMID 11591435
   MetaNetX MNXR99293

348. Fatty Acid Omega Oxidation (C16->W-Ohc16), Endoplasmatic Reticulum (MAR05341)
   H+ + NADPH + O2 + palmitate -> H2O + NADP+ + 16-hydroxyhexadecanoic acid  (endoplasmic reticulum)
   Genes: CYP4F2 and CYP4F3
   Evidence: PMID 4703570, 9827430, 15060085 Closed in the default model.

349. Transport of W-Hydroxypalmitic Acid by Diffusion (MAR06773)
   16-hydroxyhexadecanoic acid [endoplasmic reticulum] -> 16-hydroxyhexadecanoic acid [cytosol]
   Evidence: PMID 10331655, 11478366 Closed in the default model.

350. Fatty Acid Omega Oxidation (W-Ohc16->C16Dc) (MAR06349)
   16-hydroxyhexadecanoic acid + H2O + 2 NAD+ -> 3 H+ + 2 NADH + Hexadecanediocacid  (cytosol)
   Genes: ALDH3A2 and ADH5
   Evidence: PMID 15060085, 4062873

351. Transport of Hexadecanedioc Acid by Diffusion (MAR06498)
   Hexadecanediocacid [cytosol] -> Hexadecanediocacid [endoplasmic reticulum]
   Evidence: PMID 10331655, 11478366 Closed in the default model.

352. Fatty Acid Activation (C16Dc), Endoplasmatic Reticulum (MAR05334)
   ATP + CoA + Hexadecanediocacid -> AMP + PPi + Hexadecanedioyl Coenzyme A  (endoplasmic reticulum)
   Genes: ACSL5
   Evidence: PMID 15060085, 4062873 Closed in the default model.

353. Transport of Hexadecanedioyl Coa (MAR06499)
   Hexadecanedioyl Coenzyme A [endoplasmic reticulum] <-> Hexadecanedioyl Coenzyme A [cytosol]
   Genes: DBI
   Evidence: PMID 20511713, 11859412, 16908521, 8001684

354. Transport of Hexadecanedioyl Coa (MAR06502)
   Hexadecanedioyl Coenzyme A [endoplasmic reticulum] -> Hexadecanedioyl Coenzyme A [peroxisome]
   Genes: DBI
   Evidence: PMID 20511713, 11859412, 16908521, 8001684

355. Fatty Acid Beta Oxidation (C16Dc->C14Dc), Peroxisomal (MAR05331)
   CoA + H2O + NAD+ + O2 + Hexadecanedioyl Coenzyme A -> acetyl-CoA + H+ + H2O2 + NADH + Tetradecanedioyl Coenzyme A  (peroxisome)
   Genes: ACAA1 and EHHADH and HSD17B4 and ACOX1
   Evidence: PMID 15060085, 9827430

356. Fatty Acid Beta Oxidation (C14Dc->C12Dc), Peroxisomal (MAR05182)
   CoA + H2O + NAD+ + O2 + Tetradecanedioyl Coenzyme A -> acetyl-CoA + H+ + H2O2 + NADH + Dodecanedioyl Coenzyme A  (peroxisome)
   Genes: ACAA1 and EHHADH and HSD17B4 and ACOX1
   Evidence: PMID 15060085, 9827430, 12651823

357. Thioesterification of Dodecanedioyl Coenzyme A for Release into Cytosol (MAR04509)
   H2O + Dodecanedioyl Coenzyme A -> CoA + H+ + Dodecanedioic Acid  (peroxisome)
   Genes: ACOT8
   Evidence: PMID 15007068, 18538142, 16141203

358. Transport of Dodecanedioic Acid by Diffusion (MAR04515)
   Dodecanedioic Acid [peroxisome] <-> Dodecanedioic Acid [cytosol]
   Evidence: PMID 20086080, 16829065, 19801636, 10446294

359. Activation of Dodecanedioic Acid (MAR04511)
   ATP + CoA + Dodecanedioic Acid -> AMP + PPi + Dodecanedioyl Coenzyme A  (cytosol)
   Evidence: PMID 16103133 Closed in the default model.

360. Fatty Acid Beta Oxidation (C12Dc->C10Dc), Peroxisomal (MAR05100)
   CoA + H2O + NAD+ + O2 + Dodecanedioyl Coenzyme A -> acetyl-CoA + H+ + H2O2 + NADH + Sebacoyl Coenzyme A  (peroxisome)
   Genes: ACAA1 and EHHADH and HSD17B4 and ACOX1
   Evidence: PMID 15060085, 9827430, 20543534

361. Fatty Acid Beta Oxidation (C10Dc->C8Dc) (MAR05026)
   CoA + H2O + NAD+ + O2 + Sebacoyl Coenzyme A -> acetyl-CoA + H+ + H2O2 + NADH + Suberyl Coenzyme A  (peroxisome)
   Genes: ACAA1 and EHHADH and HSD17B4 and ACOX1
   Evidence: PMID 15060085, 9827430

362. Fatty Acid Beta Oxidation (C8Dc->C6Dc), Peroxisomal (MAR06345)
   CoA + H2O + NAD+ + O2 + Suberyl Coenzyme A -> acetyl-CoA + H+ + H2O2 + NADH + Adipoyl Coenzyme A  (peroxisome)
   Genes: ACAA1 and EHHADH and HSD17B4 and ACOX1
   Evidence: PMID 15060085, 9827430

363. Production of Adipoyl Carnitine (MAR04445)
   L-carnitine + Adipoyl Coenzyme A <-> CoA + Adipoyl Carnitine  (peroxisome)
   Genes: CROT
   Evidence: PMID 15060085, 18264800, 20560540
   MetaNetX MNXR95475

364. Thioesterification of Adipoyl Coenzyme A for Release into Cytosol (MAR04447)
   H2O + Adipoyl Coenzyme A -> CoA + H+ + Adipic Acid  (peroxisome)
   Genes: ACOT8
   Evidence: PMID 15007068, 18538142, 16141203
   MetaNetX MNXR95476

365. Transport into Cytosol (Diffusion) (MAR04443)
   Adipic Acid [peroxisome] <-> Adipic Acid [cytosol]
   Evidence: PMID 20086080, 16829065, 19801636, 10446294
   MetaNetX MNXR95474

366. Activation of Adipic Acid for Formation of Adipoyl Carnitine (MAR04441)
   ATP + CoA + Adipic Acid -> AMP + PPi + Adipoyl Coenzyme A  (cytosol)
   Evidence: PMID 16103133
   MetaNetX MNXR95473 Closed in the default model.

367. Fatty Acid Beta Oxidation (C6Dc->C4Dc), Peroxisomal (MAR06285)
   CoA + H2O + NAD+ + O2 + Adipoyl Coenzyme A -> acetyl-CoA + H+ + H2O2 + NADH + succinyl-CoA  (peroxisome)
   Genes: ACAA1 and EHHADH and HSD17B4 and ACOX1
   Evidence: PMID 15060085, 9827430

368. Production of Succinyl Carnitine (MAR06847)
   L-carnitine + succinyl-CoA <-> CoA + Succinyl Carnitine  (peroxisome)
   Genes: CROT
   Evidence: PMID 15060085, 18264800, 20560540
   MetaNetX MNXR104616

369. Thioesterification of Succinyl Coenzyme A for Release into Cytosol (MAR06852)
   H2O + succinyl-CoA -> CoA + H+ + succinate  (peroxisome)
   Genes: ACOT8 or ACOT4
   Evidence: PMID 15007068, 18538142, 16141203
   Rhea 11517, 11516; MetaNetX MNXR104617 Closed in the default model.

370. Formation of 3-Hydroxy-Adipoyl Coa (MAR11529), EC 1.3.3.6, 4.2.1.17
   H2O + O2 + Adipoyl Coenzyme A -> H2O2 + 3-Hydroxy-Adipoyl Coenzyme A  (peroxisome)
   Genes: (EHHADH and ACOX1) or (ECH1 and ACOX1)
   Evidence: PMID 2739576 Closed in the default model.

371. Formation of 3-Hydroxy-Adipate (MAR11530)
   H2O + 3-Hydroxy-Adipoyl Coenzyme A -> CoA + H+ + 3-Hydroxy-Adipate  (peroxisome)
   Evidence: PMID 2739576 Closed in the default model.

372. Thioesterification of Suberyl Coenzyme A for Release into Cytosol (MAR06777)
   H2O + Suberyl Coenzyme A -> CoA + H+ + Suberic Acid  (peroxisome)
   Genes: ACOT8
   Evidence: PMID 15007068, 18538142, 16141203
   MetaNetX MNXR104277

373. Transport of Suberic Acid into Cytosol (Diffusion) (MAR06821)
   Suberic Acid [peroxisome] <-> Suberic Acid [cytosol]
   Evidence: PMID 20086080, 16829065, 19801636, 10446294
   MetaNetX MNXR104609

374. Activation of Suberic Acid for Formation of Suberyl Carnitine (MAR06833)
   ATP + CoA + Suberic Acid -> AMP + PPi + Suberyl Coenzyme A  (cytosol)
   Evidence: PMID 16103133
   MetaNetX MNXR104610 Closed in the default model.

375. Production of Suberyl Carnitine (MAR06832)
   L-carnitine + Suberyl Coenzyme A <-> CoA + Suberyl Carnitine  (peroxisome)
   Genes: CROT
   Evidence: PMID 15060085, 18264800, 20560540
   MetaNetX MNXR96430

376. Formation of 3-Hydoxy-Suberyl Coa (MAR11539), EC 1.3.3.6, 4.2.1.17
   H2O + O2 + Suberyl Coenzyme A -> H2O2 + 3-Hydoxy-Suberyl Coenzyme A  (peroxisome)
   Genes: (EHHADH and ACOX1) or (ECH1 and ACOX1) Closed in the default model.

377. Formation of 3-Hydoxy-Suberic Acid (MAR11540)
   H2O + 3-Hydoxy-Suberyl Coenzyme A -> CoA + H+ + 3-Hydoxy-Suberic Acid  (peroxisome) Closed in the default model.

378. Production of Sebacoyl Carnitine (MAR06809)
   L-carnitine + Sebacoyl Coenzyme A <-> CoA + Sebacoyl Carnitine  (peroxisome)
   Genes: CROT
   Evidence: PMID 15060085, 18264800, 20560540
   MetaNetX MNXR96375

379. Thioesterification of Sebacoylcoa for Release into Cytosol (MAR06810)
   H2O + Sebacoyl Coenzyme A -> CoA + H+ + Sebacicacid  (peroxisome)
   Genes: ACOT8
   Evidence: PMID 15007068, 18538142, 16141203
   MetaNetX MNXR104307

380. Formation of 3-Hydroxy-Sebacoyl Coa (MAR11534), EC 1.3.3.6, 4.2.1.17
   H2O + O2 + Sebacoyl Coenzyme A -> H2O2 + 3-Hydroxy-Sebacoyl Coenzyme A  (peroxisome)
   Genes: (EHHADH and ACOX1) or (ECH1 and ACOX1)
   Evidence: PMID 8295400, 14708889, 1444166 Closed in the default model.

381. Formation of 3-Hydroxy-Sebacic Acid (MAR11535)
   H2O + 3-Hydroxy-Sebacoyl Coenzyme A -> CoA + H+ + 3-Hydroxy-Sebacic Acid  (peroxisome)
   Evidence: PMID 8295400, 14708889, 1444166 Closed in the default model.

382. Production of Dodecanedioyl Carnitine (MAR05106)
   L-carnitine + Dodecanedioyl Coenzyme A <-> CoA + Dodecanedioyl Carnitine  (peroxisome)
   Genes: CROT
   Evidence: PMID 15060085, 18264800, 20560540

383. Fatty Acid Beta Oxidation (C17->C15), Mitochondrial (MAR05343)
   CoA + FAD + H2O + heptadecanoyl-CoA + NAD+ -> acetyl-CoA + FADH2 + H+ + NADH + pentadecanoyl-CoA  (mitochondria)
   Genes: ACADVL and HADHA and HADHB
   Evidence: PMID 18391478
   MetaNetX MNXR99311 Closed in the default model.

384. Beta Oxidation of Long Chain Fatty Acid (Odd Chain) (MAR00755), EC 1.3.99.3
   6 CoA + 6 FAD + 6 H2O + 6 NAD+ + pentadecanoyl-CoA -> 6 acetyl-CoA + 6 FADH2 + 6 H+ + 6 NADH + propanoyl-CoA  (mitochondria)
   Genes: ACADM or ACADS
   Evidence: PMID 2565344
   MetaNetX MNXR99291

385. Fatty Acid Beta Oxidation (C15->C13), Mitochondrial (MAR05185)
   CoA + FAD + H2O + NAD+ + pentadecanoyl-CoA -> acetyl-CoA + FADH2 + H+ + NADH + Tridecanoyl Coenzyme A  (mitochondria)
   Genes: ACADVL and HADHA and HADHB
   Evidence: PMID 18391478

386. Fatty Acid Beta Oxidation (C13->C11), Mitochondrial (MAR05110)
   CoA + FAD + H2O + NAD+ + Tridecanoyl Coenzyme A -> acetyl-CoA + FADH2 + H+ + NADH + Undecanoyl Coenzyme A  (mitochondria)
   Genes: ACADVL and HADHA and HADHB
   Evidence: PMID 18391478

387. Fatty Acid Beta Oxidation (C11->C9), Mitochondrial (MAR05030)
   CoA + FAD + H2O + NAD+ + Undecanoyl Coenzyme A -> acetyl-CoA + FADH2 + H+ + NADH + Nonanoyl Coenzyme A  (mitochondria)
   Genes: ACADM and ECHS1 and HADH and ACAA2
   Evidence: PMID 18391478

388. Fatty Acid Beta Oxidation (C9->C7), Mitochondrial (MAR06347)
   CoA + FAD + H2O + NAD+ + Nonanoyl Coenzyme A -> acetyl-CoA + FADH2 + H+ + NADH + Heptanoyl Coenzyme A  (mitochondria)
   Genes: ACADM and ECHS1 and HADH and ACAA2
   Evidence: PMID 18391478

389. Fatty Acid Beta Oxidation (C7->C5), Mitochondrial (MAR06319)
   CoA + FAD + H2O + NAD+ + Heptanoyl Coenzyme A -> acetyl-CoA + FADH2 + H+ + NADH + Pentanoyl Coenzyme A  (mitochondria)
   Genes: ACADM and ECHS1 and HADH and ACAA2
   Evidence: PMID 18391478

390. Fatty Acid Beta Oxidation (C5->C3), Mitochondrial (MAR05988)
   CoA + FAD + H2O + NAD+ + Pentanoyl Coenzyme A -> acetyl-CoA + FADH2 + H+ + NADH + propanoyl-CoA  (mitochondria)
   Genes: ACADS and ECHS1 and HADH and ACAA2
   Evidence: PMID 10200137

391. Fatty Acid Beta Oxidation (C18:2->C16:2), Mitochondrial (MAR05356)
   CoA + FAD + H2O + linoleoyl-CoA + NAD+ -> acetyl-CoA + FADH2 + H+ + NADH + 7,10-Hexadecadienoyl Coenzyme A  (mitochondria)
   Genes: ACADVL and HADHA and HADHB Closed in the default model.

392. Fatty Acid Beta Oxidation (C16:2->C14:2), Mitochondrial (MAR05191)
   CoA + FAD + H2O + NAD+ + 7,10-Hexadecadienoyl Coenzyme A -> acetyl-CoA + FADH2 + H+ + NADH + 5,8-Tetradecadienoyl Coenzyme A  (mitochondria)
   Genes: ACADVL and HADHA and HADHB
   Evidence: PMID 20195903, 20490924, 17143551 Closed in the default model.

393. Fatty Acid Beta Oxidation (C18:2->C18:2Oh), Mitochondrial (MAR05357)
   FAD + H2O + linoleoyl-CoA -> FADH2 + 3-Hydroxyoctadecadienoyl Coenzyme A  (mitochondria)
   Genes: ACADVL and HADHA
   Evidence: PMID 9510849

394. Transport of 3-Hydroxyoctadecadienoyl Coenzyme A from Mitochondria into Cytosol (MAR06688)
   3-Hydroxyoctadecadienoyl Coenzyme A [mitochondria] <-> 3-Hydroxyoctadecadienoyl Coenzyme A [cytosol]
   Genes: DBI
   Evidence: PMID 20511713, 11859412, 16908521, 8001684

395. Fatty Acid Beta Oxidation (C22:5->C22:6), Mitochondrial (MAR05380)
   (4Z,7Z,10Z,13Z,16Z)-docosapentaenoyl-CoA + FAD -> FADH2 + 2,4,7,10,13,16-Docosahexenoyl Coenzyme A  (mitochondria)
   Genes: ACADVL
   Evidence: PMID 17374501

396. Fatty Acid Beta Oxidation (C22:6->C22:5), Mitochondrial (MAR05404)
   H+ + NADPH + 2,4,7,10,13,16-Docosahexenoyl Coenzyme A -> NADP+ + 3,7,10,13,16-Docosapentenoyl Coenzyme A  (mitochondria)
   Genes: DECR1
   Evidence: PMID 7818482

397. Isomerization (C22:5), Mitochondrial (MAR05383)
   3,7,10,13,16-Docosapentenoyl Coenzyme A -> 2,7,10,13,16-Docosapentenoyl Coenzyme A  (mitochondria)
   Genes: ECI1
   Evidence: PMID 15351645

398. Fatty Acid Beta Oxidation (C22:5->C20:4), Mitochondrial (MAR05378)
   CoA + H2O + NAD+ + 2,7,10,13,16-Docosapentenoyl Coenzyme A -> acetyl-CoA + H+ + NADH + 5,8,11,14-Eicosatetraenoyl Coenzyme A  (mitochondria)
   Genes: HADHA and HADHB
   Evidence: PMID 20195903, 20490924, 17143551

399. Fatty Acid Beta Oxidation (C20:4->C18:4), Mitochondrial (MAR05373)
   CoA + FAD + H2O + NAD+ + 5,8,11,14-Eicosatetraenoyl Coenzyme A -> acetyl-CoA + FADH2 + H+ + NADH + 3,6,9,12-Octadecatetraenoyl Coenzyme A  (mitochondria)
   Genes: ACADVL and HADHA and HADHB
   Evidence: PMID 20195903, 20490924, 17143551

400. Isomerization of (C18:4), Mitochondrial (MAR05367)
   3,6,9,12-Octadecatetraenoyl Coenzyme A -> 2,6,9,12-Octadecatetraenoyl Coenzyme A  (mitochondria)
   Genes: ECI1
   Evidence: PMID 15351645

401. Fatty Acid Beta Oxidation (C18:4->C16:3), Mitochondrial (MAR05360)
   CoA + H2O + NAD+ + 2,6,9,12-Octadecatetraenoyl Coenzyme A -> acetyl-CoA + H+ + NADH + 4,7,10-Hexadecatrienoyl Coenzyme A  (mitochondria)
   Genes: HADHA and HADHB
   Evidence: PMID 20195903, 20490924, 17143551

402. Fatty Acid Beta Oxidation (C22:6->C22:7), Mitochondrial (MAR05408)
   (4Z,7Z,10Z,13Z,16Z,19Z)-docosahexaenoyl-CoA + FAD -> FADH2 + 2,4,7,10,13,16,19-Docosaheptenoyl Coenzyme A  (mitochondria)
   Genes: ACADVL
   Evidence: PMID 17374501

403. Fatty Acid Beta Oxidation (C22:7->C22:6), Mitochondrial (MAR05412)
   H+ + NADPH + 2,4,7,10,13,16,19-Docosaheptenoyl Coenzyme A -> NADP+ + 3,7,10,13,16,19-Docosahexenoyl Coenzyme A  (mitochondria)
   Genes: DECR1
   Evidence: PMID 7818482

404. Isomerization (C22:6), Mitochondrial (MAR05410)
   3,7,10,13,16,19-Docosahexenoyl Coenzyme A -> 2,7,10,13,16,19-Docosahexenoyl Coenzyme A  (mitochondria)
   Genes: ECI1
   Evidence: PMID 15351645

405. Fatty Acid Beta Oxidation (C22:6->C20:5), Mitochondrial (MAR05403)
   CoA + H2O + NAD+ + 2,7,10,13,16,19-Docosahexenoyl Coenzyme A -> acetyl-CoA + H+ + NADH + 5,8,11,14,17-Eicosapentenoyl Coenzyme A  (mitochondria)
   Genes: ACADVL and HADHA and HADHB
   Evidence: PMID 20195903, 20490924, 17143551

406. Fatty Acid Beta Oxidation (C20:5->C18:5), Mitochondrial (MAR05376)
   CoA + FAD + H2O + NAD+ + 5,8,11,14,17-Eicosapentenoyl Coenzyme A -> acetyl-CoA + FADH2 + H+ + NADH + 3,6,9,12,15-Octadecapentenoyl Coenzyme A  (mitochondria)
   Genes: ACADVL and HADHA and HADHB
   Evidence: PMID 20195903, 20490924, 17143551

407. Isomerization (C18:5), Mitochondrial (MAR05370)
   3,6,9,12,15-Octadecapentenoyl Coenzyme A -> 2,6,9,12,15-Octadecapentenoyl Coenzyme A  (mitochondria)
   Genes: ECI1
   Evidence: PMID 15351645

408. Fatty Acid Beta Oxidation (C18:5->C16:4), Mitochondrial (MAR05369)
   CoA + H2O + NAD+ + 2,6,9,12,15-Octadecapentenoyl Coenzyme A -> acetyl-CoA + H+ + NADH + 4,7,10,13-Hexadecatetraenoyl Coenzyme A  (mitochondria)
   Genes: ACADVL and HADHA and HADHB
   Evidence: PMID 20195903, 20490924, 17143551

409. Hydrolysis of 5, 8, 11, 14, 17-Eicosapentenoylcoa to 5, 8, 11, 14, 17-Eicosapentenoic Acid (MAR11752), EC 3.1.2.2
   H2O + 5,8,11,14,17-Eicosapentenoyl Coenzyme A -> CoA + H+ + 5,8,11,14,17-Eicosapentenoic Acid  (mitochondria)
   Genes: ACOT7 or ACOT8 or ACOT13 or ACOT2
   Evidence: PMID 11755680 Closed in the default model.

410. Fatty Acid Beta Oxidation (C24:1->C22:1), Peroxisomal (MAR05428)
   (15Z)-tetracosenoyl-CoA + CoA + H2O + NAD+ + O2 -> acetyl-CoA + H+ + H2O2 + NADH + 13-Docosenoyl Coenzyme A  (peroxisome)
   Genes: ACAA1 and EHHADH and HSD17B4 and ACOX1
   Evidence: PMID 20626744

411. Fatty Acid Beta Oxidation (C22:1->C20:1), Peroxisomal (MAR05377)
   CoA + H2O + NAD+ + O2 + 13-Docosenoyl Coenzyme A -> acetyl-CoA + H+ + H2O2 + NADH + 11-Eicosenoyl Coenzyme A  (peroxisome)
   Genes: ACAA1 and EHHADH and HSD17B4 and ACOX1
   Evidence: PMID 20626744

412. Fatty Acid Beta Xoidation (C20:1->C18:1), Peroxisomal (MAR05372)
   CoA + H2O + NAD+ + O2 + 11-Eicosenoyl Coenzyme A -> acetyl-CoA + H+ + H2O2 + NADH + 9-Octadecenoyl Coenzyme A  (peroxisome)
   Genes: ACAA1 and EHHADH and HSD17B4 and ACOX1
   Evidence: PMID 20626744, 3821403

413. Fatty Acid Beta Xoidation (C18:1->C16:1), Peroxisomal (MAR05350)
   CoA + H2O + NAD+ + O2 + 9-Octadecenoyl Coenzyme A -> acetyl-CoA + H+ + H2O2 + NADH + 7-Hexadecenoyl Coenzyme A  (peroxisome)
   Genes: ACAA1 and EHHADH and HSD17B4 and ACOX1
   Evidence: PMID 10709653, 11296696, 11330072, 16766224, 3821403

414. Fatty Acid Beta Xoidation (C16:1->C14:1), Peroxisomal (MAR05189)
   CoA + H2O + NAD+ + O2 + 7-Hexadecenoyl Coenzyme A -> acetyl-CoA + H+ + H2O2 + NADH + 5-Tetradecenoyl Coenzyme A  (peroxisome)
   Genes: ACAA1 and EHHADH and HSD17B4 and ACOX1
   Evidence: PMID 10709653, 11296696, 11330072, 16766224

415. Fatty Acid Beta Xoidation (C14:1->C12:1), Peroxisomal (MAR05119)
   CoA + H2O + NAD+ + O2 + 5-Tetradecenoyl Coenzyme A -> (3Z)-dodecenoyl-CoA + acetyl-CoA + H+ + H2O2 + NADH  (peroxisome)
   Genes: ACAA1 and EHHADH and HSD17B4 and ACOX1
   Evidence: PMID 10709653, 11296696, 11330072, 16766224

416. Fatty Acid Beta Oxidation (C5->C5Oh), Mitochondrial (MAR05999)
   3-methylcrotonyl-CoA + H2O -> 3-Hydroxyisovaleryl Coenzyme A  (mitochondria)
   Evidence: PMID 8582058

417. Transport of 3-Hydroxyisovalerylcoa from Mitochondria into the Cytosol (MAR06503)
   3-Hydroxyisovaleryl Coenzyme A [mitochondria] <-> 3-Hydroxyisovaleryl Coenzyme A [cytosol]
   Genes: DBI
   Evidence: PMID 20511713, 11859412, 16908521, 8001684

418. Fatty Acid Beta Oxidation Trans (C18:2->C16:2), Mitochondrial (MAR06452)
   (6Z,9Z)-octadecadienoyl-CoA + CoA + FAD + H2O + NAD+ -> acetyl-CoA + FADH2 + H+ + NADH + Trans7,10-Hexadecadienoyl Coenzyme A  (mitochondria)
   Genes: ACADVL and HADHA and HADHB
   Evidence: PMID 20195903, 20490924, 17143551

419. Fatty Acid Beta Oxidation (C16:2->C16:2Oh), Mitochondrial (MAR05192)
   FAD + H2O + Trans7,10-Hexadecadienoyl Coenzyme A -> FADH2 + 3-Hydroxy Trans7,10-Hexadecadienoyl Coenzyme A  (mitochondria)
   Genes: ACADVL and HADHA
   Evidence: PMID 21281499

420. Transport of 3-Hydroxy Trans7, 10-Hexadecadienoylcoa from Mitochondria into Cytosol (MAR04616)
   3-Hydroxy Trans7,10-Hexadecadienoyl Coenzyme A [mitochondria] <-> 3-Hydroxy Trans7,10-Hexadecadienoyl Coenzyme A [cytosol]
   Genes: DBI
   Evidence: PMID 20511713, 11859412, 16908521, 8001684

421. Fatty Acid Beta Oxidation Trans (C16:2->C14:2), Mitochondrial (MAR06449)
   CoA + FAD + H2O + NAD+ + Trans7,10-Hexadecadienoyl Coenzyme A -> acetyl-CoA + FADH2 + H+ + NADH + Trans5,8Tetradecadienoyl Coenzyme A  (mitochondria)
   Genes: ACADVL and HADHA and HADHB
   Evidence: PMID 20195903, 20490924, 17143551

422. Fatty Acid Beta Oxidation (C14:2->C14:2Oh), Mitochondrial (MAR05176)
   FAD + H2O + Trans5,8Tetradecadienoyl Coenzyme A -> FADH2 + 3-Hydroxy Trans5,8Tetradecadienoyl Coenzyme A  (mitochondria)
   Genes: ACADVL and HADHA
   Evidence: PMID 21281499

423. Transport of 3-Hydroxytetradeca Dienoyl Coenzyme A from Mitochondria into Cytosol (MAR04578)
   3-Hydroxy Trans5,8Tetradecadienoyl Coenzyme A [mitochondria] <-> 3-Hydroxy Trans5,8Tetradecadienoyl Coenzyme A [cytosol]
   Genes: DBI
   Evidence: PMID 20511713, 11859412, 16908521, 8001684

424. Fatty Acid Beta Oxidation Trans (C14:2->C12:2), Mitochondrial (MAR06437)
   CoA + FAD + H2O + NAD+ + Trans5,8Tetradecadienoyl Coenzyme A -> acetyl-CoA + FADH2 + H+ + NADH + Trans3,6Dodecadienoyl Coenzyme A  (mitochondria)
   Genes: ACADVL and HADHA and HADHB
   Evidence: PMID 20195903, 20490924, 17143551

425. Isomerization Trans (C12:2), Mitochondrial (MAR06418)
   Trans3,6Dodecadienoyl Coenzyme A -> Trans2,6Dodecadienoyl Coenzyme A  (mitochondria)
   Genes: ECI1
   Evidence: PMID 15351645

426. Fatty Acid Beta Oxidation Trans (C12:2->C10:1), Mitochondrial (MAR06407)
   CoA + H2O + NAD+ + Trans2,6Dodecadienoyl Coenzyme A -> acetyl-CoA + H+ + NADH + Trans4Decenoyl Coenzyme A  (mitochondria)
   Genes: ECHS1 and HADH and ACAA2
   Evidence: PMID 20195903, 20490924, 17143551

427. Fatty Acid Beta Oxidation Trans (C10:1->C10:2), Mitochondrial (MAR06378)
   FAD + Trans4Decenoyl Coenzyme A -> FADH2 + Cis2Trans4Decadienoyl Coenzyme A  (mitochondria)
   Genes: ACADM
   Evidence: PMID 15337167

428. Fatty Acid Beta Oxidation Trans (C10:2->C10:1), Mitochondrial (MAR06390)
   H+ + NADPH + Cis2Trans4Decadienoyl Coenzyme A -> NADP+ + trans-3-decenoyl-CoA  (mitochondria)
   Genes: DECR1
   Evidence: PMID 7818482

429. Hydrolysis of Trans7, 10-Hexadecadienoylcoa to 7Z, 10Z-Hexadecadienoic Acid (MAR11736), EC 3.1.2.2
   H2O + Trans7,10-Hexadecadienoyl Coenzyme A -> CoA + H+ + 7Z,10Z-Hexadecadienoic Acid  (mitochondria)
   Genes: ACOT7 or ACOT8 or ACOT13 or ACOT2
   Evidence: PMID 11755680 Closed in the default model.

430. Transport of Glutaryl Coenzyme A from Mitochondria into Cytosol (MAR06485)
   glutaryl-CoA [mitochondria] <-> glutaryl-CoA [cytosol]
   Genes: DBI
   Evidence: PMID 20511713, 11859412, 16908521, 8001684

431. Transport of Isovaleryl Coenzyme A from Mitochondria into Cytosol (MAR06593)
   isovaleryl-CoA [mitochondria] -> isovaleryl-CoA [cytosol]
   Genes: DBI
   Evidence: PMID 20511713, 11859412, 16908521, 8001684
   MetaNetX MNXR100894

432. Uptake of Vaccenic Acid (MAR06604)
   ATP [cytosol] + cis-vaccenic acid [extracellular] + CoA [cytosol] -> AMP [cytosol] + PPi [cytosol] + 11-Octadecenoyl Coenzyme A [cytosol]
   Genes: SLC27A5 or SLC27A6 or SLC27A1 or SLC27A2 or SLC27A3 or SLC27A4
   Evidence: PMID 16868315, 17901542, 16357361, 17495600
   MetaNetX MNXR102151 Closed in the default model.

433. Transport of 3-Hydroxy-Octadecenoyl Carnitine into Extra Cellular Space (MAR06706)
   3-Hydroxy-Octadecenoyl Carnitine [cytosol] -> 3-Hydroxy-Octadecenoyl Carnitine [extracellular]
   Evidence: PMID 19720082 Closed in the default model.

434. Activation of Succinate (MAR06846)
   ATP + CoA + succinate -> AMP + PPi + succinyl-CoA  (cytosol)
   Evidence: PMID 16103133 Closed in the default model.

435. Transport of Myristoyl Carnitine into Extra Cellular Space (MAR06853)
   tetradecenoylcarnitine(5) [cytosol] -> tetradecenoylcarnitine(5) [extracellular]
   Evidence: PMID 19720082
   MetaNetX MNXR104751 Closed in the default model.

436. Transport of Tetradecenoyl Carnitine into Extra Cellular Space (MAR06857)
   Tetradecenoyl Carnitine [cytosol] -> Tetradecenoyl Carnitine [extracellular]
   Evidence: PMID 19720082 Closed in the default model.

437. Acylcoa Hydrolase, Cis, Cis-11, 14-Eicosadienoyl Coenzyme A (MAR09948), EC 3.1.2.2
   (11Z,14Z)-eicosadienoyl-CoA + H2O -> CoA + H+ + Cis,Cis-11,14-Eicosadienoic Acid  (cytosol)

438. Acylcoa Hydrolase, Cytosolic (MAR09949), EC 3.1.2.2
   H2O + hexanoyl-CoA -> CoA + H+ + Hexanoate (N-C6:0)  (cytosol)
   MetaNetX MNXR99139 Closed in the default model.

439. Hydrolysis of Tetradecadienoyl Coenzyme A to Cis-5, 8-Tetradecadienoic Acid (MAR09950), EC 3.1.2.2
   H2O + Tetradecadienoyl Coenzyme A -> CoA + H+ + Cia-5,8, Tetradecadienoic Acid  (cytosol) Closed in the default model.

440. Hydrolysis of Fatty Acyl Coenzyme A (14:1) (MAR11294)
   H2O + Tetradecenoyl Coenzyme A (N-C14:1) -> (9E)-tetradecenoic acid + CoA + H+  (cytosol)
   Genes: ACOT1 Closed in the default model.

441. Formation of Hexanoic Acid (MAR11544)
   H2O + hexanoyl-CoA -> CoA + H+ + hexanoic acid  (cytosol)
   Evidence: PMID 8371066 Closed in the default model.

442. Formation of 5-Hydroxy-Hexanoate (MAR11545)
   H+ + hexanoic acid + NADPH + O2 -> H2O + NADP+ + 5-Hydroxyhexanoic Acid  (cytosol)
   Evidence: PMID 8371066 Closed in the default model.

443. Formation of 7-Hydroxy-Octanoate (MAR11548)
   H+ + NADPH + O2 + octanoic acid -> H2O + NADP+ + 7-Hydroxy-Octanoate  (cytosol)
   Evidence: PMID 8799296, 2094705 Closed in the default model.

444. Formation of Ethylmalonyl Coa (MAR11551)
   butyryl-CoA + CO2 -> H+ + Ethylmalonyl Coenzyme A  (cytosol)
   Evidence: PMID 500826, 8283379, 22133302, 8725270 Closed in the default model.

445. Formation of Ethylmalonic Acid (MAR11552)
   H2O + Ethylmalonyl Coenzyme A -> CoA + H+ + Ethylmalonic Acid  (cytosol)
   Evidence: PMID 500826, 8283379, 22133302, 8725270 Closed in the default model.

446. Formation of Methyl-Succinyl Coa (MAR11558), EC 1.1.1.27
   Ethylmalonyl Coenzyme A -> Methyl-Succinyl Coenzyme A  (cytosol)
   Evidence: PMID 8799296, 2094705 Closed in the default model.

447. Formation of Methyl-Succinate (MAR11559)
   H2O + Methyl-Succinyl Coenzyme A -> CoA + H+ + Methyl-Succinate  (cytosol)
   Evidence: PMID 8799296, 2094705 Closed in the default model.

448. Dehydrogenation of Heptadecanoyl Coa (MAR11744), EC 1.3.8.8
   FAD + heptadecanoyl-CoA -> FADH2 + Trans-Delta-2-Heptadecanoyl Coenzyme A  (mitochondria)
   Genes: ACADL Closed in the default model.

449. Hydrolysis of Heptadecenoyl Coa (MAR11745), EC 3.1.2.2
   H2O + Trans-Delta-2-Heptadecanoyl Coenzyme A -> CoA + H+ + Trans-Delta-2-Heptadecanoic Acid  (mitochondria)
   Genes: ACOT7 or ACOT8 or ACOT13 or ACOT2
   Evidence: PMID 11755680 Closed in the default model.

450. Hydrolysis of Trans, Cis, Cis-2, 11, 14-Eicosatrienoyl Coenzyme A to Trans, Cis, Cis-2, 11, 14-Eicosatrienoic Acid (MAR11749), EC 3.1.2.2
   H2O + trans,cis,cis-2,11,14-eicosatrienoyl-CoA -> CoA + H+ + Trans,Cis,Cis-2,11,14-Eicosatrienoic Acid  (cytosol)
   Genes: ACOT7 or ACOT13 or ACOT11 or ACOT1
   Evidence: PMID 11755680 Closed in the default model.

451. Electron Transfer Flavoprotein (MAR00562)
   FADH2 + Electron Transfer Flavoprotein Oxidized -> FAD + Electron Transfer Flavoprotein Reduced  (mitochondria)
   Genes: ETFB and ETFA
   Evidence: PMID 3170610, 7601336
   MetaNetX MNXR97965

452. Electron Transfer Flavoprotein-Ubiquinone Oxidoreductase (MAR00563), EC 1.5.5.1
   ubiquinone + Electron Transfer Flavoprotein Reduced -> ubiquinol + Electron Transfer Flavoprotein Oxidized  (mitochondria)
   Genes: ETFDH
   Evidence: PMID 10444348, 12049629
   MetaNetX MNXR97966

453. Peroxisomal Acyl Coenzyme A Thioesterase (MAR01675)
   H2O + phytanoyl-CoA -> CoA + H+ + Phytanate  (peroxisome)
   Genes: ACOT2
   Evidence: PMID 10944470
   MetaNetX MNXR103328

454. Fatty Acid Activation (C16Br), Peroxisomal (MAR05323)
   ATP + CoA + Phytanate -> AMP + phytanoyl-CoA + PPi  (peroxisome)
   Genes: SLC27A2
   Evidence: PMID 11591435
   MetaNetX MNXR99186

Boundary reactions, extracellular, both ways: Cis,Cis-11,14-Eicosadienoic Acid.